One subsystem of Bacteroides_thetaiotaomicron_VPI_5482.mat&Lactobacillus_plantarum_JDM1.mat (Aruldoss-Immanuel/Community_model), a genome-scale metabolic model of Bacteroides thetaiotaomicron: 29 reactions and 56 genes.

reaction | equation | compartment | EC | gene rule | PMID
N-acetylgalactosamine kinase (6-phosphate) | N-acetyl-D-galactosamine + ATP -> N-Acetyl-D-galactosamine 6-phosphate + ADP + H+ | c org1 | - | - | -
N-acetylgalactosamine-6-phosphate amidohydrolase | N-Acetyl-D-galactosamine 6-phosphate + H2O -> acetate + D-galactosamine-6-phosphate | c org1 | - | - | -
Galactosamine-6-phosphate deaminase | D-galactosamine-6-phosphate + H2O -> Ammonium + D-Tagatose 6-phosphate | c org1 | - | - | -
Hexosaminidase | N,N-diacetylchitobiose + H2O <-> 2 N-acetyl-D-glucosamine | c org1 | - | 6666666.58896.peg.2631_org1 or 6666666.58896.peg.4683_org1 or 6666666.58896.peg.1105_org1 or 6666666.58896.peg.532_org1 or 6666666.58896.peg.1735_org1 or 6666666.58896.peg.2610_org1 or 6666666.58896.peg.482_org1 or 6666666.58896.peg.3396_org1 or 6666666.58896.peg.4121_org1 or 6666666.58896.peg.3841_org1 or 6666666.58896.peg.4985_org1 or 6666666.58896.peg.4625_org1 or 6666666.58896.peg.1729_org1 or 6666666.58896.peg.478_org1 or 6666666.58896.peg.481_org1 | -
N-Acetylglucosamine 2-Epimerase | N-acetyl-D-glucosamine <-> N-acetyl-D-mannosamine | c org1 | - | 226186.12.peg.436_org1 or 226186.12.peg.453_org1 or 226186.12.peg.3664_org1 | -
N-acetylneuraminate synthase | N-acetyl-D-mannosamine + H2O + Phosphoenolpyruvate -> N-acetylneuraminate + phosphate | c org1 | - | 6666666.58896.peg.1825_org1 | -
UDP-N-acetyl-D-glucosamine 2-epimerase (Hydrolysis) | H2O + UDP-N-acetyl-alpha-D-glucosamine(2-) <-> N-acetyl-D-mannosamine + H+ + UDP | c org1 | - | 6666666.58896.peg.405_org1 or 6666666.58896.peg.3142_org1 or 6666666.58896.peg.630_org1 or 6666666.58896.peg.1280_org1 or 6666666.58896.peg.1279_org1 | -
N-Acetylglucosamine Kinase | N-acetyl-D-glucosamine + ATP -> N-acetyl-D-glucosamine 6-phosphate(2-) + ADP + H+ | c org1 | - | 226186.12.peg.2545_org1 or 226186.12.peg.4734_org1 | -
N-Acetylglucosamine-6-Phosphate Deacetylase | N-acetyl-D-glucosamine 6-phosphate(2-) + H2O -> acetate + D-Glucosamine 6-phosphate | c org1 | - | 226186.12.peg.689_org1 or 226186.12.peg.690_org1 or 226186.12.peg.3647_org1 | -
Glucosamine-6-Phosphate Deaminase | D-Glucosamine 6-phosphate + H2O -> D-Fructose 6-phosphate + Ammonium | c org1 | - | 226186.12.peg.259_org1 or 226186.12.peg.3646_org1 or 226186.12.peg.4194_org1 | -
Glutamine-Fructose-6-Phosphate Transaminase | D-Fructose 6-phosphate + L-glutamine -> D-Glucosamine 6-phosphate + L-glutamate(1-) | c org1 | - | 6666666.58896.peg.582_org1 | -
Hexokinase (D-Glucosamine:ATP) | ATP + D-Glucosamine -> ADP + D-Glucosamine 6-phosphate + H+ | c org1 | - | - | -
UDP-N-Acetylglucosamine Diphosphorylase | N-Acetyl-D-glucosamine 1-phosphate + H+ + UTP -> Diphosphate + UDP-N-acetyl-alpha-D-glucosamine(2-) | c org1 | - | 6666666.58896.peg.547_org1 | -
UDP-N-acetylglucosamine 2-epimerase | UDP-N-acetyl-alpha-D-glucosamine(2-) <-> UDP-N-acetyl-D-mannosamine | c org1 | - | 6666666.58896.peg.405_org1 or 6666666.58896.peg.3142_org1 or 6666666.58896.peg.630_org1 or 6666666.58896.peg.1280_org1 or 6666666.58896.peg.1279_org1 | -
UDP-N-Acetylglucosamine 4-Epimerase | UDP-N-acetyl-alpha-D-glucosamine(2-) <-> UDP-N-acetyl-D-galactosamine(2-) | c org1 | - | 6666666.58896.peg.3083_org1 or 6666666.58896.peg.655_org1 | -
UDP-N-acetylglucosamine acyltransferase | (R)-3-Hydroxytetradecanoyl-[acyl-carrier protein] + UDP-N-acetyl-alpha-D-glucosamine(2-) <-> acyl carrier protein + UDP-3-O-(3-hydroxytetradecanoyl)-N-acetylglucosamine | c org1 | - | 6666666.58896.peg.4485_org1 or 6666666.58896.peg.3566_org1 | -
UDP-N-acetylglucosamine 1-carboxyvinyltransferase (EC 2.5.1.7) | Phosphoenolpyruvate + UDP-N-acetyl-alpha-D-glucosamine(2-) <-> phosphate + UDP-N-acetyl-3-O-(1-carboxyvinyl)-D-glucosamine | c org1 | - | 6666666.58896.peg.2149_org1 | -
N-Acetylneuraminate lyase | N-acetylneuraminate -> N-acetyl-D-mannosamine + pyruvate | c org2 | - | 644042.15.peg.2951_org2 | -
N-Acetyl-D-Mannosamine Kinase | N-acetyl-D-mannosamine + ATP -> N-acetyl-D-mannosamine 6-phosphate(2-) + ADP + H+ | c org2 | - | 644042.15.peg.2996_org2 or 644042.15.peg.2453_org2 or 644042.15.peg.2950_org2 or 644042.15.peg.374_org2 | -
N-acetylmannosamine 6-phosphate epimerase | N-acetyl-D-mannosamine 6-phosphate(2-) <-> N-acetyl-D-glucosamine 6-phosphate(2-) | c org2 | - | 644042.15.peg.2952_org2 | -
N-Acetylglucosamine-6-Phosphate Deacetylase | N-acetyl-D-glucosamine 6-phosphate(2-) + H2O -> acetate + D-Glucosamine 6-phosphate | c org2 | - | 644042.15.peg.465_org2 | -
Glucosamine-6-Phosphate Deaminase | D-Glucosamine 6-phosphate + H2O -> D-Fructose 6-phosphate + Ammonium | c org2 | - | 644042.15.peg.209_org2 | -
Glutamine-Fructose-6-Phosphate Transaminase | D-Fructose 6-phosphate + L-glutamine -> D-Glucosamine 6-phosphate + L-glutamate(1-) | c org2 | - | 644042.3.peg.2701_org2 or 644042.15.peg.696_org2 | -
UDP-N-acetyl-D-glucosamine 2-epimerase (Hydrolysis) | H2O + UDP-N-acetyl-alpha-D-glucosamine(2-) <-> N-acetyl-D-mannosamine + H+ + UDP | c org2 | - | 644042.15.peg.1037_org2 | -
UDP-N-Acetylglucosamine Diphosphorylase | N-Acetyl-D-glucosamine 1-phosphate + H+ + UTP -> Diphosphate + UDP-N-acetyl-alpha-D-glucosamine(2-) | c org2 | - | 644042.15.peg.399_org2 | -
UDP-N-acetylglucosamine 2-epimerase | UDP-N-acetyl-alpha-D-glucosamine(2-) <-> UDP-N-acetyl-D-mannosamine | c org2 | - | 644042.15.peg.1037_org2 | -
beta-1,4-N-acetylmannosaminyltransferase | UDP-N-acetyl-D-mannosamine + Undecaprenyl diphospho N-acetyl-glucosamine <-> N-Acetyl-beta-D-mannosaminyl-1,4-N-acetyl-D- glucosaminyldiphosphoundecaprenol + H+ + UDP | c org2 | - | 644042.15.peg.467_org2 | -
UDP-N-Acetylglucosamine 4-Epimerase | UDP-N-acetyl-alpha-D-glucosamine(2-) <-> UDP-N-acetyl-D-galactosamine(2-) | c org2 | - | 644042.15.peg.2872_org2 or 644042.15.peg.593_org2 | -
UDP-N-acetylglucosamine 1-carboxyvinyltransferase (EC 2.5.1.7) | Phosphoenolpyruvate + UDP-N-acetyl-alpha-D-glucosamine(2-) <-> phosphate + UDP-N-acetyl-3-O-(1-carboxyvinyl)-D-glucosamine | c org2 | - | 644042.15.peg.417_org2 or 644042.15.peg.2027_org2 | -

Subsystem: Aminosugar metabolism